One subsystem of AGORA2 Blautia nov ERR2230072, a genome-scale metabolic model of Blautia nov ERR2230072, version 2.01: 6 reactions.

1. CODH/Acetyl-CoA synthase (Wood-Ljundahl), EC 2.3.1.169
   Carbon dioxide + Coenzyme A + Reduced ferredoxin + Methylcorrinoid iron sulfur protein -> Acetyl-CoA + Corrinoid Iron sulfur protein + Oxidized ferredoxin + Water + proton  (cytosol)

2. Methyltetrahydrofolate:corrinoid/iron-sulfur protein methyltransferase (MeTr), EC 2.1.1.258
   5-Methyltetrahydrofolate + Corrinoid Iron sulfur protein <-> Methylcorrinoid iron sulfur protein + 5,6,7,8-Tetrahydrofolate  (cytosol)

3. Formate Dehydrogenase(Ferredoxin dependent)
   Carbon dioxide + Reduced ferredoxin <-> Oxidized ferredoxin + Formate + proton  (cytosol)

4. Ferredoxin NADPH linked hydrogenase
   Reduced ferredoxin + proton + Nicotinamide adenine dinucleotide phosphate - reduced <-> Oxidized ferredoxin + 2 Hydrogen + Nicotinamide adenine dinucleotide phosphate  (cytosol)

5. Ferredoxin NADH linked hydrogenase
   Reduced ferredoxin + proton + Nicotinamide adenine dinucleotide - reduced <-> Oxidized ferredoxin + 2 Hydrogen + Nicotinamide adenine dinucleotide  (cytosol)

6. 5,10-methylenetetrahydrofolate reductase (Ferredoxin) Electron bifurcating, EC 1.5.7.1
   Oxidized ferredoxin + 3 proton + 5,10-Methylenetetrahydrofolate + 2 Nicotinamide adenine dinucleotide - reduced <-> 5-Methyltetrahydrofolate + Reduced ferredoxin + 2 Nicotinamide adenine dinucleotide  (cytosol)

Subsystem: Wood-Ljungdahl Pathway